Organism: Escherichia coli APEC O1
Category: Metabolite Pathway / Metabolic
Propagated by homology from SMP0002100

Summary:
Trehalose is a disaccharide made of two glucose molecules that can be used as a store of energy, as well as water retention and protection from freezing at low temperatures. In this pathway, glucose-6-phosphate from the galactose metabolism pathway combines with uridine diphosphate glucose to form alpha,alpha-trehalose 6-phosphate, as well as uridine 5’-diphosphate and a hydrogen ion as byroducts in a reaction catalyzed by alpha,alpha-trehalose-phosphate synthase [UDP-forming]. Following this, alpha,alpha-trehalose 6-phosphate is converted to alpha,alpha-trehalose following the hydrolytic cleavage of its phosphate group by trehalose-phosphate phosphatase. Alpha,alpha-trehalose can then function as energy stores until it is broken down as a part of the trehalose degradation pathway when needed.

References:
PMID 8045430, PMID 9097040, PMID 9278503, PMID 1310094

Pathway: Trehalose Biosynthesis I (SMP0512173)